One subsystem of 1796620.0 (lanl/friendlyNets), a genome-scale metabolic model of Acutalibacter muris: 12 reactions and 14 genes.
The model file names no subsystems; reactions are grouped by the subsystem or pathway that their identifiers have in BiGG, VMH, KEGG or MetaCyc, so a group may be only a fragment of its pathway.

1. ATP:D-tagatose-6-phosphate 1-phosphotransferase, EC 2.7.1.11, 2.7.1.144, 2.7.1.56
   D-Tagatose 6-phosphate + ATP -> D-Tagatose 1,6-biphosphate + ADP + H+  (cytosol)
   Genes: WP_066541423.1 or WP_066533552.1

2. UDPglucose 4-epimerase, EC 5.1.3.2
   UDP-glucose <-> UDP-galactose  (cytosol)
   Genes: WP_066533916.1 or WP_066541428.1

3. UDPglucose:alpha-D-galactose-1-phosphate uridylyltransferase, EC 2.7.7.12
   UDP-glucose + D-Galactose 1-phosphate <-> UDP-galactose + Glucose-1-phosphate  (cytosol)
   Genes: WP_201448086.1

4. N-Acetyl-D-galactosamine 6-phosphate amidohydrolase, EC 3.5.1.25
   N-Acetyl-D-galactosamine 6-phosphate + H2O <-> D-Galactosamine 6-phosphate + Acetate  (cytosol)
   Genes: WP_066536383.1

5. a-galactosidase (stachyose), EC 3.2.1.22
   Stachyose + H2O -> Galactose + Melitose  (cytosol)
   Genes: WP_066536274.1 or WP_066540260.1 or WP_066536924.1

6. melibiose galactohydrolase, EC 3.2.1.22
   Melibiose + H2O <-> D-Glucose + Galactose  (cytosol)
   Genes: WP_066536274.1 or WP_066540260.1 or WP_066536924.1

7. ATP:D-galactose 1-phosphotransferase, EC 2.7.1.6
   ATP + Galactose -> ADP + H+ + D-Galactose 1-phosphate  (cytosol)
   Genes: WP_066540653.1

8. UTP:alpha-D-galactose-1-phosphate uridylyltransferase, EC 2.7.7.10
   D-Galactose 1-phosphate + UTP -> PPi + UDP-galactose  (cytosol)
   Genes: WP_201448086.1

9. Raffinose galactohydrolase, EC 3.2.1.22
   Melitose + H2O -> Sucrose + Galactose  (cytosol)
   Genes: WP_066536274.1 or WP_066540260.1 or WP_066536924.1

10. sucrose glucohydrolase, EC 3.2.1.10, 3.2.1.20, 3.2.1.48
   Sucrose + H2O -> D-Glucose + D-Fructose  (cytosol)
   Genes: WP_066534675.1

11. Raffinose fructohydrolase, EC 3.2.1.26
   H2O + Melitose -> D-Fructose + Melibiose  (cytosol)
   Genes: WP_066536888.1 or WP_157130659.1 or WP_066534698.1

12. rxn03838, EC 3.2.1.22
   Manninotriose + H2O -> Galactose + Melibiose  (cytosol)
   Genes: WP_066536274.1 or WP_066540260.1 or WP_066536924.1

Genes: WP_066541423.1, WP_066533552.1, WP_066533916.1, WP_066541428.1, WP_066534675.1, WP_066536274.1, WP_066540260.1, WP_066536924.1, WP_201448086.1, WP_066536383.1, WP_066536888.1, WP_157130659.1, WP_066534698.1, WP_066540653.1

Subsystem: Galactose metabolism